EMBL GEMs Aphanizomenon flos aquae NIES 81: Valine, leucine, and isoleucine metabolism
Organism: Aphanizomenon flos aquae NIES 81
15 reactions and 14 genes.
The model file names no subsystems; reactions are grouped by the subsystem or pathway that their identifiers have in BiGG, VMH, KEGG or MetaCyc, so a group may be only a fragment of its pathway.

reaction | equation | compartment | EC | gene rule | PMID
DHAD1: Dihydroxy-acid dehydratase (2,3-dihydroxy-3-methylbutanoate) | (R)-2,3-Dihydroxy-3-methylbutanoate -> 3-Methyl-2-oxobutanoate + H2O | cytosol | 4.2.1.9 | WP_027401401.1 | -
IPPS: 2-isopropylmalate synthase | 3-Methyl-2-oxobutanoate + Acetyl-CoA + H2O -> 3-Carboxy-3-hydroxy-4-methylpentanoate + CoA + H+ | cytosol | 2.3.3.13 | WP_027402275.1 or WP_027403341.1 or WP_027403408.1 | -
IPPMIb: 2-isopropylmalate hydratase | 2-Isopropylmaleate + H2O <-> 3-Carboxy-3-hydroxy-4-methylpentanoate | cytosol | 4.2.1.33 | WP_027402708.1 and WP_027402709.1 | -
VPAMTr: Valine-pyruvate aminotransferase | 3-Methyl-2-oxobutanoate + L-Alanine -> Pyruvate + L-Valine | cytosol | 2.6.1.66 | WP_027403688.1 | -
ACHBS: 2-aceto-2-hydroxybutanoate synthase | 2-Oxobutanoate + H+ + Pyruvate -> (S)-2-Aceto-2-hydroxybutanoate + CO2 | cytosol | 2.2.1.6 | WP_027401988.1 and WP_027403392.1 and WP_027403620.1 | -
KARA2: Ketol-acid reductoisomerase (2-Acetolactate) | (S)-2-Aceto-2-hydroxybutanoate + H+ + NADPH <-> (R)-2,3-Dihydroxy-3-methylpentanoate + NADP+ | cytosol | 1.1.1.86 | WP_027403436.1 | -
DHAD2: Dihydroxy-acid dehydratase (2,3-dihydroxy-3-methylpentanoate) | (R)-2,3-Dihydroxy-3-methylpentanoate -> (S)-3-Methyl-2-oxopentanoate + H2O | cytosol | 4.2.1.9 | WP_027401401.1 | -
ILETA: Isoleucine transaminase | 2-Oxoglutarate + L-Isoleucine <-> (S)-3-Methyl-2-oxopentanoate + L-Glutamate | cytosol | 2.6.1.42 | - | -
ACLS: Acetolactate synthase | H+ + 2 Pyruvate -> (S)-2-Acetolactate + CO2 | cytosol | 2.2.1.6 | WP_027401988.1 and WP_027403392.1 and WP_027403620.1 | -
KARA1: Ketol-acid reductoisomerase (2,3-dihydroxy-3-methylbutanoate) | (R)-2,3-Dihydroxy-3-methylbutanoate + NADP+ <-> (S)-2-Acetolactate + H+ + NADPH | cytosol | 1.1.1.86 | WP_027403436.1 | -
IPMD: 3-isopropylmalate dehydrogenase | 3-Carboxy-2-hydroxy-4-methylpentanoate + NAD+ -> 3-Carboxy-4-methyl-2-oxopentanoate + H+ + NADH | cytosol | 1.1.1.85 | WP_027402001.1 or WP_080683920.1 | -
OMCDC: 2-Oxo-4-methyl-3-carboxypentanoate decarboxylation | 3-Carboxy-4-methyl-2-oxopentanoate + H+ -> 4-Methyl-2-oxopentanoate + CO2 | cytosol | 1.1.1.85 | WP_080683920.1 (can also be spontaneous) | -
LLEUDr: L leucine dehydrogenase | H2O + L-Leucine + NAD+ <-> 4-Methyl-2-oxopentanoate + H+ + NADH + Ammonium | cytosol | 1.4.1.9 | - | -
IPPMIa: 3-isopropylmalate dehydratase | 3-Carboxy-2-hydroxy-4-methylpentanoate <-> 2-Isopropylmaleate + H2O | cytosol | 4.2.1.33 | WP_027402708.1 and WP_027402709.1 | -
THRD_L: L-threonine deaminase | L-Threonine -> 2-Oxobutanoate + Ammonium | cytosol | 4.3.1.19 | WP_027401311.1 | -

Genes: WP_027401988.1, WP_027403392.1, WP_027403620.1, WP_027401401.1, WP_027402001.1, WP_080683920.1, WP_027402708.1, WP_027402709.1, WP_027402275.1, WP_027403341.1, WP_027403408.1, WP_027403436.1, WP_027401311.1, WP_027403688.1